model_iCHO2291 (LewisLabUCSD/iCHO3K): NUCLEOTIDE SALVAGE PATHWAY
Organism: an organism or community that the file does not name
177 reactions and 118 genes.

1. 3'-nucleotidase (AMP), lysosome, EC 3.1.3.2
   H2O + 3'-AMP(2-) -> adenosine + hydrogenphosphate  (lysosome)
   Genes: (100756404) or (100757346)

2. Ap4A hydrolase, asymmetrically, EC 3.6.1.17
   H2O + P(1),P(4)-bis(5'-adenosyl) tetraphosphate(4-) -> ATP(4-) + 2 proton + AMP(2-)  (cytosol)
   Genes: 100769146

3. Adenosine monophosphate deaminase, EC 3.5.4.6
   H2O + proton + AMP(2-) -> Ammonium + IMP  (cytosol)
   Genes: (100774910) or (100757901) or (100758386)

4. 5'-nucleotidase (IMP), EC 3.1.3.5
   H2O + IMP -> hydrogenphosphate + Inosine  (cytosol)
   Genes: 100765193

5. insosine kinase, EC 2.7.1.73
   ATP(4-) + Inosine -> proton + ADP(3-) + IMP  (cytosol)

6. ADP pyrophosphohydrolase, EC 3.6.1.5
   H2O + ADP(3-) -> proton + hydrogenphosphate + AMP(2-)  (cytosol)
   Genes: 100755122 or 100762593 or 100772668

7. 5'-nucleotidase (AMP), EC 3.1.3.5
   H2O + AMP(2-) -> hydrogenphosphate + adenosine  (cytosol)
   Genes: (100757075) or (100765193) or (100755966) or (100772070)

8. Adenosine deaminase, EC 3.5.4.4
   H2O + proton + adenosine -> Ammonium + Inosine  (cytosol)
   Genes: 100756254

9. purine-nucleoside phosphorylase (Inosine), EC 2.4.2.1
   hydrogenphosphate + Inosine <-> hypoxanthine + alpha-D-Ribose 1-phosphate  (cytosol)
   Genes: 100757729

10. hypoxanthine phosphoribosyltransferase (Hypoxanthine), EC 2.4.2.8
   5-Phospho-alpha-D-ribose 1-diphosphate + hypoxanthine -> Diphosphate(3-) + IMP  (cytosol)
   Genes: 100769768

11. PpGpp phosphohydrolase, EC 3.1.7.2
   Diphosphate(3-) + GDP <-> H2O + Guanosine 3,5-bis(diphosphate)  (cytosol)
   Genes: 100764720

12. purine-nucleoside phosphorylase (Deoxyinosine), EC 2.4.2.1
   hydrogenphosphate + Deoxyinosine <-> 2-Deoxy-D-ribose 1-phosphate + hypoxanthine  (cytosol)
   Genes: 100757729

13. 2-deoxy-D-ribose 1-phosphate phosphorylase, EC 3.1.3.10
   H2O + 2-Deoxy-D-ribose 1-phosphate -> hydrogenphosphate + 2-deoxy-D-ribose  (cytosol)

14. deoxyuridine phosphorylase, EC 2.4.2.3
   hydrogenphosphate + Deoxyuridine <-> 2-Deoxy-D-ribose 1-phosphate + Uracil  (cytosol)
   Genes: 100758277

15. purine-nucleoside phosphorylase (Deoxyadenosine), EC 2.4.2.1
   hydrogenphosphate + 2-deoxyadenosine <-> 2-Deoxy-D-ribose 1-phosphate + adenine  (cytosol)
   Genes: 100757729

16. purine-nucleoside phosphorylase (Deoxyguanosine), EC 2.4.2.1
   hydrogenphosphate + Deoxyguanosine <-> 2-Deoxy-D-ribose 1-phosphate + guanine  (cytosol)
   Genes: 100757729

17. thymidine phosphorylase, EC 2.4.2.4
   hydrogenphosphate + Thymidine <-> 2-Deoxy-D-ribose 1-phosphate + Thymine  (cytosol)
   Genes: 100757152

18. dihydrothymin dehydrogenase (NADP), EC 1.3.1.2
   NADP(-3) + 5,6-dihydrothymine <-> proton + NADPH(-4) + Thymine  (cytosol)
   Genes: 100765169

19. dihydrouracil dehydrogenase (NADP), EC 1.3.1.2
   NADP(-3) + 5,6-dihydrouracil <-> proton + NADPH(-4) + Uracil  (cytosol)
   Genes: 100765169

20. thioredoxin reductase (NADPH), EC 1.8.1.9
   proton + NADPH(-4) + Oxidized thioredoxin -> NADP(-3) + Reduced thioredoxin  (cytosol)
   Genes: (100771594) or (100770105)

21. ribonucleoside-diphosphate reductase (ADP), EC 1.17.4.1
   ADP(3-) + Reduced thioredoxin -> H2O + dADP + Oxidized thioredoxin  (cytosol)
   Genes: 100761591 and (100768429 or 100752542)

22. ribonucleoside-diphosphate reductase (GDP), EC 1.17.4.1
   GDP + Reduced thioredoxin -> H2O + dGDP + Oxidized thioredoxin  (cytosol)
   Genes: 100761591 and (100768429 or 100752542)

23. ribonucleoside-diphosphate reductase (CDP), EC 1.17.4.1
   CDP + Reduced thioredoxin -> H2O + dCDP + Oxidized thioredoxin  (cytosol)
   Genes: 100761591 and (100768429 or 100752542)

24. nucleoside-diphosphatase (dCDP), EC 3.6.1.6
   H2O + dCDP -> proton + hydrogenphosphate + dCMP  (cytosol)
   Genes: 100769832

25. dCMP deaminase, EC 3.5.4.12
   H2O + proton + dCMP -> Ammonium + dUMP  (cytosol)
   Genes: 100751791

26. 5'-nucleotidase (dUMP), EC 3.1.3.5
   H2O + dUMP -> hydrogenphosphate + Deoxyuridine  (cytosol)
   Genes: (100768928) or (100773030) or (100757075) or (100765193)

27. deoxyuridine kinase (ATP:Deoxyuridine), EC 2.7.1.21
   ATP(4-) + Deoxyuridine -> proton + ADP(3-) + dUMP  (cytosol)
   Genes: (100689285) or (100766785)

28. thymidylate synthase, EC 2.1.1.45
   dUMP + 5,10-Methylenetetrahydrofolate -> 7,8-Dihydrofolate + dTMP  (cytosol)
   Genes: 100754276

29. 5'-nucleotidase (dTMP), EC 3.1.3.5
   H2O + dTMP -> hydrogenphosphate + Thymidine  (cytosol)
   Genes: (100768928) or (100757075) or (100765193)

30. thymidine kinase (ATP:thymidine), EC 2.7.1.21
   ATP(4-) + Thymidine -> proton + ADP(3-) + dTMP  (cytosol)
   Genes: (100689285) or (100766785)

31. 2-deoxynucleoside 5-phosphate N-hydrolase, EC 3.2.2.-
   H2O + dTMP -> Thymine + dr5p  (cytosol)
   Genes: 100756461

32. dihydrothymin dehydrogenase (NAD), EC 1.3.1.1
   proton + NADH(2-) + Thymine -> NAD(1-) + 5,6-dihydrothymine  (cytosol)

33. dihydropyrimidinase (dihydrothymine), EC 3.5.2.2
   H2O + 5,6-dihydrothymine -> proton + 3-Ureidoisobutyrate  (cytosol)
   Genes: 100752636

34. beta-ureidopropionase (D-3-amino-isobutanoate forming), EC 3.5.1.6
   H2O + 2 proton + 3-Ureidoisobutyrate -> Ammonium + CO2 + D-3-Amino-isobutanoate  (cytosol)
   Genes: 100762944

35. dihydrouracil dehydrogenase (NAD), EC 1.3.1.1
   NAD(1-) + 5,6-dihydrouracil <-> proton + NADH(2-) + Uracil  (cytosol)

36. pyrimidine-nucleoside phosphorylase (uracil), EC 2.4.2.3
   hydrogenphosphate + Uridine <-> Uracil + alpha-D-Ribose 1-phosphate  (cytosol)
   Genes: (100752663) or (100758277)

37. purine-nucleoside phosphorylase (Adenosine), EC 2.4.2.1
   hydrogenphosphate + adenosine <-> adenine + alpha-D-Ribose 1-phosphate  (cytosol)
   Genes: 100757729

38. adenine phosphoribosyltransferase, EC 2.4.2.7
   adenine + 5-Phospho-alpha-D-ribose 1-diphosphate -> AMP(2-) + Diphosphate(3-)  (cytosol)
   Genes: 100765665

39. purine-nucleoside phosphorylase (Guanosine), EC 2.4.2.1
   hydrogenphosphate + Guanosine <-> guanine + alpha-D-Ribose 1-phosphate  (cytosol)
   Genes: 100757729

40. guanine deaminase, EC 3.5.4.3
   H2O + proton + guanine -> Ammonium + Xanthine  (cytosol)
   Genes: 100760443

41. purine-nucleoside phosphorylase (Xanthosine), EC 2.4.2.1
   hydrogenphosphate + xanthosine <-> Xanthine + alpha-D-Ribose 1-phosphate  (cytosol)
   Genes: 100757729

42. xanthine dehydrogenase, EC 1.17.1.4
   H2O + NAD(1-) + Xanthine -> proton + NADH(2-) + Urate  (cytosol)
   Genes: 100766626

43. xanthine  oxidase, EC 1.17.3.2
   O2 + H2O + Xanthine -> Hydrogen peroxide + Urate  (cytosol)
   Genes: 100766626

44. guanine phosphoribosyltransferase, EC 2.4.2.8
   5-Phospho-alpha-D-ribose 1-diphosphate + guanine -> Diphosphate(3-) + GMP(3-)  (cytosol)
   Genes: 100769768

45. guanylate kinase (GMP:ATP), EC 2.7.4.8
   ATP(4-) + GMP(3-) -> ADP(3-) + GDP  (cytosol)
   Genes: 100770439

46. 5'-nucleotidase (GMP), EC 3.1.3.5
   H2O + GMP(3-) -> hydrogenphosphate + Guanosine  (cytosol)
   Genes: (100757075) or (100765193)

47. Guanosine deaminase, EC 3.5.4.15
   H2O + proton + Guanosine -> Ammonium + xanthosine  (cytosol)

48. uracil phosphoribosyltransferase, EC 2.4.2.9
   5-Phospho-alpha-D-ribose 1-diphosphate + Uracil -> Diphosphate(3-) + UMP(2-)  (cytosol)
   Genes: 100764380

49. 5'-nucleotidase (UMP), EC 3.1.3.5
   H2O + UMP(2-) -> hydrogenphosphate + Uridine  (cytosol)
   Genes: (100768928) or (100757075) or (100765193)

50. dUTP:uridine 5-phosphotransferase Pyrimidine metabolism EC:2.7.1.48
   Uridine + dUTP <-> proton + dUDP + UMP(2-)  (cytosol)
   Genes: 100760992 or 100754740 or 100763963

51. nucleoside-diphosphatase (dUDP), EC 3.6.1.6
   H2O + dUDP -> proton + hydrogenphosphate + dUMP  (cytosol)
   Genes: 100755252

52. dUTP:cytidine 5-phosphotransferase, EC 2.7.1.48
   Cytidine + dUTP <-> proton + CMP + dUDP  (cytosol)

53. uridine kinase (ATP:Uridine), EC 2.7.1.48
   ATP(4-) + Uridine -> proton + ADP(3-) + UMP(2-)  (cytosol)
   Genes: (100754740) or (100760992)

54. uridine kinase (GTP:Uridine), EC 2.7.1.48
   GTP + Uridine -> proton + GDP + UMP(2-)  (cytosol)
   Genes: (100754740) or (100760992)

55. uridine kinase (ITP:Uridine), EC 2.7.1.48
   ITP(3-) + Uridine -> proton + IDP(3-) + UMP(2-)  (cytosol)
   Genes: (100754740) or (100760992)

56. inosine diphosphate phosphatase, EC 3.6.1.64
   H2O + IDP(3-) -> proton + hydrogenphosphate + IMP  (cytosol)
   Genes: 100768978

57. hypoxanthine dehydrogenase, EC 1.17.1.4
   H2O + NAD(1-) + hypoxanthine -> proton + NADH(2-) + Xanthine  (cytosol)
   Genes: 100766626

58. 5'-nucleotidase (dCMP), EC 3.1.3.5
   H2O + dCMP -> hydrogenphosphate + 2'-deoxycytidine  (cytosol)
   Genes: (100768928) or (100757075) or (100765193)

59. ATP:deoxycitidine 5-phosphotransferase Pyrimidine metabolism EC:2.7.1.74, EC 2.7.1.21
   ATP(4-) + 2'-deoxycytidine -> proton + ADP(3-) + dCMP  (cytosol)
   Genes: 100766785

60. 2-deoxynucleoside 5-phosphate N-hydrolase, EC 3.2.2.-
   H2O + dCMP -> cytosine + dr5p  (cytosol)
   Genes: 100756461

61. Cytosine deaminase, EC 3.5.4.1
   H2O + proton + cytosine -> Ammonium + Uracil  (cytosol)

62. deoxycytidine deaminase, EC 3.5.4.5
   H2O + proton + 2'-deoxycytidine -> Ammonium + Deoxyuridine  (cytosol)
   Genes: (100754972) or (100689250)

63. ribonucleoside-diphosphate reductase (UDP), EC 1.17.4.1
   UDP + Reduced thioredoxin -> H2O + dUDP + Oxidized thioredoxin  (cytosol)
   Genes: 100761591 and (100768429 or 100752542)

64. dTDP-4-dehydrorhamnose reductase, EC 1.1.1.133
   proton + NADPH(-4) + DTDP-4-dehydro-6-deoxy-L-mannose -> NADP(-3) + DTDP-L-rhamnose  (cytosol)

65. xanthine oxidase (hypoxanthine), EC 1.17.3.2
   O2 + H2O + hypoxanthine -> Hydrogen peroxide + Xanthine  (cytosol)
   Genes: 100766626

66. adenosine kinase, EC 2.7.1.20
   ATP(4-) + adenosine -> proton + ADP(3-) + AMP(2-)  (cytosol)
   Genes: 100736551

67. adenosine kinase, EC 2.7.1.20
   adenosine + GTP -> proton + AMP(2-) + GDP  (cytosol)

68. adenosine kinase, EC 2.7.1.20
   adenosine + dGTP -> proton + AMP(2-) + dGDP  (cytosol)

69. adenylate cyclase, EC 4.6.1.1
   ATP(4-) -> Diphosphate(3-) + 3',5'-cyclic AMP(1-)  (cytosol)
   Genes: (100764561) or (100773811) or (100770498) or (103158658) or (100768998) or (100765958) or (100768368) or (100756132) or (100751372) or (100767272) or (103162985)

70. 3',5'-cyclic-nucleotide phosphodiesterase, EC 3.1.4.17
   H2O + 3',5'-cyclic AMP(1-) -> proton + AMP(2-)  (cytosol)
   Genes: (100689193) or (100750420) or (100751551) or (100753277) or (100754362) or (100755939) or (100756511) or (100759696) or (100759944) or (100760222) or (100762910) or (100770327) or (100774584) or (100774886) or (100774969) or (100775064)

71. adenylyl-sulfate kinase, EC 2.7.1.25
   ATP(4-) + 5'-adenylyl sulfate(2-) -> proton + ADP(3-) + 3'-Phosphoadenosine 5'-phosphosulfate; (2R,3S,4R,5R)-5-(6-amino-9H-purin-9-yl)-4-hydroxy-2-({[(sulfonatooxy)phosphinato]oxy}methyl)oxolan-3-yl phosphate  (cytosol)
   Genes: (100762413) or (100764888)

72. 3',5'-bisphosphate nucleotidase (paps), EC 3.1.3.7
   H2O + 3'-Phosphoadenosine 5'-phosphosulfate; (2R,3S,4R,5R)-5-(6-amino-9H-purin-9-yl)-4-hydroxy-2-({[(sulfonatooxy)phosphinato]oxy}methyl)oxolan-3-yl phosphate -> hydrogenphosphate + 5'-adenylyl sulfate(2-)  (cytosol)
   Genes: 100774047

73. ATPcytidine 5-phosphotransferase, EC 2.7.1.48
   ATP(4-) + Cytidine -> proton + ADP(3-) + CMP  (cytosol)
   Genes: (100754740) or (100760992)

74. deoxyadenosine kinase, EC 2.7.1.76
   ATP(4-) + 2-deoxyadenosine -> proton + ADP(3-) + dAMP(2-)  (cytosol)
   Genes: 100736551

75. 5'-nucleotidase (dAMP), EC 3.1.3.5
   H2O + dAMP(2-) -> hydrogenphosphate + 2-deoxyadenosine  (cytosol)
   Genes: (100757075) or (100765193)

76. Deoxyadenosine deaminase, EC 3.5.4.4
   H2O + proton + 2-deoxyadenosine -> Ammonium + Deoxyinosine  (cytosol)
   Genes: 100756254

77. 2-deoxynucleoside 5-phosphate N-hydrolase, EC 3.2.2.-
   H2O + dAMP(2-) -> adenine + dr5p  (cytosol)
   Genes: 100756461

78. deoxyguanosine kinase, EC 2.7.1.113
   ATP(4-) + Deoxyguanosine -> proton + ADP(3-) + dGMP  (cytosol)
   Genes: 100769222

79. 5'-nucleotidase (dGMP), EC 3.1.3.5
   H2O + dGMP -> hydrogenphosphate + Deoxyguanosine  (cytosol)
   Genes: (100757075) or (100765193)

80. 2-deoxynucleoside 5-phosphate N-hydrolase, EC 3.2.2.-
   H2O + dGMP -> guanine + dr5p  (cytosol)
   Genes: 100756461

81. sulfate adenylyltransferase, EC 2.7.1.25
   ATP(4-) + proton + sulfate -> Diphosphate(3-) + 5'-adenylyl sulfate(2-)  (cytosol)
   Genes: (100762413) or (100764888)

82. ATP diphosphohydrolase, EC 3.6.1.5
   2 H2O + ATP(4-) -> 2 proton + 2 hydrogenphosphate + AMP(2-)  (extracellular space)
   Genes: (100772668) or (100771642) or (100751454) or (100762593) or (100765414)

83. 5'-nucleotidase (AMP), extracellular, EC 3.1.3.5
   H2O + AMP(2-) -> adenosine + hydrogenphosphate  (extracellular space)
   Genes: 100759374

84. Adenosine deaminase, extracellular, EC 3.5.4.4
   proton + H2O + adenosine -> Inosine + Ammonium  (extracellular space)
   Genes: 100756254

85. AMP:pyrophosphate phosphoribosyltransferase (extracellular), EC 2.4.2.7
   AMP(2-) + Diphosphate(3-) <-> adenine + 5-Phospho-alpha-D-ribose 1-diphosphate  (extracellular space)

86. ATP diphosphohydrolase, EC 3.6.1.5
   H2O + ADP(3-) -> proton + hydrogenphosphate + AMP(2-)  (extracellular space)
   Genes: (100772668) or (100771642) or (100751454) or (100762593) or (100765414)

87. 3',5'-bisphosphate nucleotidase, EC 3.1.3.7
   H2O + adenosine 3',5'-bismonophosphate(4-) -> hydrogenphosphate + AMP(2-)  (cytosol)
   Genes: 100774047

88. cytidine kinase (ATP), mitochondrial, EC 2.7.1.48
   ATP(4-) + Cytidine -> proton + ADP(3-) + CMP  (mitochondrion)

89. cytidine deaminase, nuclear, EC 3.5.4.5
   proton + H2O + Cytidine -> Uridine + Ammonium  (nucleus)
   Genes: 100689250

90. D-3-Amino-isobutanoate:pyruvate aminotransferase, mitochondrial, EC 2.6.1.40
   D-3-Amino-isobutanoate + pyruvate <-> 2-methyl-3-oxopropanoate + L-alanine  (mitochondrion)
   Genes: 100759906

91. Deoxyadenosine deaminase, extracellular, EC 3.5.4.4
   proton + H2O + 2-deoxyadenosine -> Ammonium + Deoxyinosine  (extracellular space)
   Genes: 100756254

92. dATP diphosphatase, EC 3.6.1.12
   H2O + dATP -> proton + Diphosphate(3-) + dAMP(2-)  (cytosol)
   Genes: 100769832

93. dATP diphosphatase, mitochondrial, EC 3.6.1.12
   H2O + dATP -> proton + Diphosphate(3-) + dAMP(2-)  (mitochondrion)
   Genes: 100769832

94. dATP diphosphatase, nuclear, EC 3.6.1.12
   H2O + dATP -> proton + Diphosphate(3-) + dAMP(2-)  (nucleus)
   Genes: 100769832

95. deoxycytidine kinase, mitochondrial, EC 2.7.1.21
   ATP(4-) + 2'-deoxycytidine -> proton + ADP(3-) + dCMP  (mitochondrion)
   Genes: 100766785

96. Deoxycytidine kinase, nuclear (ATP), EC 2.7.1.74
   ATP(4-) + 2'-deoxycytidine -> proton + ADP(3-) + dCMP  (nucleus)
   Genes: 100751299

97. Deoxycytidine kinase, nuclear (UTP), EC 2.7.1.74
   UTP + 2'-deoxycytidine -> proton + dCMP + UDP  (nucleus)
   Genes: 100751299

98. dCTP diphosphatase, EC 3.6.1.12
   H2O + dCTP -> proton + Diphosphate(3-) + dCMP  (cytosol)
   Genes: 100769832

99. dCTP diphosphatase, mitochondrial, EC 3.6.1.12
   H2O + dCTP -> proton + Diphosphate(3-) + dCMP  (mitochondrion)
   Genes: 100769832

100. dCTP diphosphatase, nuclear, EC 3.6.1.12
   H2O + dCTP -> proton + Diphosphate(3-) + dCMP  (nucleus)
   Genes: 100769832

101. deoxycytidine deaminase, nuclear, EC 3.5.4.5
   proton + H2O + 2'-deoxycytidine -> Ammonium + Deoxyuridine  (nucleus)
   Genes: 100689250

102. deoxyguanosine kinase, EC 2.7.1.113
   ATP(4-) + Deoxyguanosine -> proton + ADP(3-) + dGMP  (mitochondrion)
   Genes: 100769222

103. dihydropyrimidinase (5,6-dihydrouracil), EC 3.5.2.2
   H2O + 5,6-dihydrouracil -> proton + N-carbamoyl-beta-alaninate  (cytosol)
   Genes: 100752636

104. b-ureidopropionase, EC 3.5.1.6
   H2O + 2 proton + N-carbamoyl-beta-alaninate -> Ammonium + CO2 + beta-alanine  (cytosol)
   Genes: 100762944

105. inosine diphosphate phosphatase, EC 3.6.1.62
   H2O + dIDP; 2'-deoxyinosine-5'-diphosphate(3-) -> proton + hydrogenphosphate + dIMP; 2'-deoxyinosine 5'-phosphate(2-)  (cytosol)
   Genes: 100768978

106. 5'-nucleotidase (dIMP), EC 3.1.3.5
   H2O + dIMP; 2'-deoxyinosine 5'-phosphate(2-) -> hydrogenphosphate + Deoxyinosine  (cytosol)
   Genes: (100757075) or (100765193)

107. Dinucleosidetriphosphatase, EC 3.6.1.29
   H2O + P1,P3-Bis(5-adenosyl) triphosphate -> 2 proton + ADP(3-) + AMP(2-)  (cytosol)
   Genes: (100755382) or (100763274)

108. dTTP diphosphatase, EC 3.6.1.12
   H2O + dTTP -> proton + Diphosphate(3-) + dTMP  (cytosol)
   Genes: 100769832

109. dTTP diphosphatase, mitochondrial, EC 3.6.1.12
   H2O + dTTP -> proton + Diphosphate(3-) + dTMP  (mitochondrion)
   Genes: 100769832

110. 5'-nucleotidase (dTMP), mitochondrial, EC 3.1.3.5
   H2O + dTMP -> hydrogenphosphate + Thymidine  (mitochondrion)
   Genes: 100767091

111. thymidine kinase (ATP:thymidine), EC 2.7.1.21
   ATP(4-) + Thymidine -> proton + ADP(3-) + dTMP  (mitochondrion)
   Genes: 100766785

112. dTTP diphosphatase, nuclear, EC 3.6.1.12
   H2O + dTTP -> proton + Diphosphate(3-) + dTMP  (nucleus)
   Genes: 100769832

113. dUTP diphosphatase, EC 3.6.1.23
   H2O + dUTP -> proton + Diphosphate(3-) + dUMP  (cytosol)

114. dUTP diphosphatase, EC 3.6.1.23
   H2O + dUTP -> proton + Diphosphate(3-) + dUMP  (mitochondrion)
   Genes: (100761578) or (100768122)

115. 5'-nucleotidase (dUMP),mitochondrial, EC 3.1.3.5
   H2O + dUMP -> hydrogenphosphate + Deoxyuridine  (mitochondrion)
   Genes: 100767091

116. deoxyuridine kinase (ATP:Deoxyuridine), mitochondrial, EC 2.7.1.21
   ATP(4-) + Deoxyuridine -> proton + ADP(3-) + dUMP  (mitochondrion)
   Genes: 100766785

117. dUTP diphosphatase, nuclear, EC 3.6.1.23
   H2O + dUTP -> proton + Diphosphate(3-) + dUMP  (nucleus)
   Genes: 100761578

118. phosphoribosylglycinamide formyltransferase, EC 2.1.2.2
   10-Formyltetrahydrofolate + N1-(5-Phospho-D-ribosyl)glycinamide <-> proton + 5,6,7,8-Tetrahydrofolate + N2-Formyl-N1-(5-phospho-D-ribosyl)glycinamide  (cytosol)
   Genes: 100689446

119. guanosine kinase (mitochondrial), EC 2.7.1.73
   ATP(4-) + Guanosine -> proton + ADP(3-) + GMP(3-)  (mitochondrion)

120. guanylate cyclase, EC 4.6.1.2
   GTP -> 3',5'-cyclic GMP(1-) + Diphosphate(3-)  (cytosol)
   Genes: (100750501) or (100752423) or (100754759) or (100755503) or (100757969) or (100772356) or (100774587) or ((100769238 or 100768699) and (100772822 or 100752832))

121. 3',5'-cyclic-nucleotide phosphodiesterase, EC 3.1.4.17
   H2O + 3',5'-cyclic GMP(1-) -> proton + GMP(3-)  (cytosol)
   Genes: (100689193) or (100750420) or (100751551) or (100755315) or (100756511) or (100765436) or (100762910) or (100774584) or (100774969) or (100775064) or (((100766007 and 100762641) or 100752813) and 100764811 and 100762580)

122. 5-hydroxyisourate amidohydrolase, EC 3.5.2.17
   H2O + 5-Hydroxyisourate -> proton + 5-Hydroxy-2-oxo-4-ureido-2,5-dihydro-1H-imidazole-5-carboxylate  (cytosol)
   Genes: 100771073

123. 2-oxo-4-hydroxy-4-carboxy-5-ureidoimidazoline decarboxylase, EC 4.1.1.97
   proton + 5-Hydroxy-2-oxo-4-ureido-2,5-dihydro-1H-imidazole-5-carboxylate -> CO2 + Allantoin  (cytosol)
   Genes: 100762187

124. insosine kinase, mitochondrial, EC 2.7.1.73
   ATP(4-) + Inosine -> proton + ADP(3-) + IMP  (mitochondrion)

125. nucleoside-diphosphatase (IDP), extracellular, EC 3.6.1.6
   H2O + IDP(3-) -> proton + hydrogenphosphate + IMP  (extracellular space)
   Genes: 100767250

126. nucleoside-diphosphatase (GDP), EC 3.6.1.64
   H2O + GDP -> proton + hydrogenphosphate + GMP(3-)  (cytosol)
   Genes: 100768978

127. nucleoside-diphosphatase (GDP), extracellular, EC 3.6.1.6
   H2O + GDP -> proton + hydrogenphosphate + GMP(3-)  (extracellular space)
   Genes: 100767250

128. 5'-nucleotidase (GMP), extracellular, EC 3.1.3.5
   H2O + GMP(3-) -> hydrogenphosphate + Guanosine  (extracellular space)
   Genes: 100759374

129. nucleoside-diphosphatase (GDP), Golgi apparatus, EC 3.6.1.6
   H2O + GDP -> proton + GMP(3-) + hydrogenphosphate  (Golgi apparatus)
   Genes: 100771637

130. nucleoside-diphosphatase (UDP), EC 3.6.1.6
   H2O + UDP -> proton + hydrogenphosphate + UMP(2-)  (cytosol)
   Genes: 100768978

131. nucleoside-diphosphatase (UDP), endoplasmic reticulum, EC 3.6.1.6
   H2O + UDP -> proton + hydrogenphosphate + UMP(2-)  (endoplasmic reticulum)
   Genes: 100771637 or 100767250 or 100751454

132. nucleoside-diphosphatase (UDP), extracellular, EC 3.6.1.6
   H2O + UDP -> proton + hydrogenphosphate + UMP(2-)  (extracellular space)
   Genes: 100767250

133. 5'-nucleotidase (UMP), extracellular, EC 3.1.3.5
   H2O + UMP(2-) -> hydrogenphosphate + Uridine  (extracellular space)
   Genes: 100759374

134. nucleoside-diphosphatase (UDP), Golgi apparatus, EC 3.6.1.6
   UDP + H2O -> proton + hydrogenphosphate + UMP(2-)  (Golgi apparatus)
   Genes: 100771637

135. nucleoside-diphosphatase (UTP), extracellular, EC 3.6.1.6
   H2O + UTP -> proton + hydrogenphosphate + UDP  (extracellular space)
   Genes: 100767250

136. 5'-nucleotidase (UMP), lysosome, EC 3.1.3.2
   H2O + UMP(2-) -> hydrogenphosphate + Uridine  (lysosome)
   Genes: 100756404

137. 5'-nucleotidase (UMP), mitochondrial, EC 3.1.3.5
   H2O + UMP(2-) -> hydrogenphosphate + Uridine  (mitochondrion)
   Genes: 100767091

138. 5'-nucleotidase (dCMP), lysosomal, EC 3.1.3.2
   H2O + dCMP -> hydrogenphosphate + 2'-deoxycytidine  (lysosome)
   Genes: 100756404

139. 5'-nucleotidase (CMP), EC 3.1.3.5
   H2O + CMP -> hydrogenphosphate + Cytidine  (cytosol)
   Genes: 100768928

140. cytidine deaminase, EC 3.5.4.5
   H2O + proton + Cytidine -> Ammonium + Uridine  (cytosol)
   Genes: (100754972) or (100689250)

141. cytidine kinase (GTP), EC 2.7.1.48
   GTP + Cytidine -> proton + GDP + CMP  (cytosol)
   Genes: (100754740) or (100760992)

142. 5'-nucleotidase (CMP), extracellular, EC 3.1.3.5
   H2O + CMP -> hydrogenphosphate + Cytidine  (extracellular space)
   Genes: 100759374

143. 5'-nucleotidase (CMP), lysosome, EC 3.1.3.2
   H2O + CMP -> hydrogenphosphate + Cytidine  (lysosome)
   Genes: 100756404

144. 5'-nucleotidase (dTMP), lysosomal, EC 3.1.3.2
   H2O + dTMP -> hydrogenphosphate + Thymidine  (lysosome)
   Genes: 100756404

145. 5'-nucleotidase (dAMP), lysosome, EC 3.1.3.2
   H2O + dAMP(2-) -> hydrogenphosphate + 2-deoxyadenosine  (lysosome)
   Genes: 100756404

146. 5'-nucleotidase (AMP), lysosome, EC 3.1.3.2
   H2O + AMP(2-) -> adenosine + hydrogenphosphate  (lysosome)
   Genes: 100756404

147. 5'-nucleotidase (dGMP), lysosomal, EC 3.1.3.2
   H2O + dGMP -> hydrogenphosphate + Deoxyguanosine  (lysosome)
   Genes: 100756404

148. 5'-nucleotidase (GMP), lysosome, EC 3.1.3.2
   H2O + GMP(3-) -> hydrogenphosphate + Guanosine  (lysosome)
   Genes: 100756404

149. nucleoside-triphosphatase (GTP), EC 3.6.1.15
   H2O + GTP -> proton + hydrogenphosphate + GDP  (extracellular space)
   Genes: (100767250) or (100763065)

150. Nucleoside triphosphate pyrophosphorylase (ditp), EC 3.6.1.19
   H2O + dITP(4-) -> proton + Diphosphate(3-) + dIMP; 2'-deoxyinosine 5'-phosphate(2-)  (cytosol)
   Genes: 100768122

151. Nucleoside triphosphate pyrophosphorylase (xtp), EC 3.6.1.19
   H2O + XTP -> proton + Diphosphate(3-) + Xanthosine 5'-phosphate  (cytosol)
   Genes: 100768122

152. 5'-nucleotidase (XMP), EC 3.1.3.5
   H2O + Xanthosine 5'-phosphate -> hydrogenphosphate + xanthosine  (cytosol)
   Genes: 100765193

153. Nucleoside triphosphate pyrophosphorylase (itp), EC 3.6.1.19
   H2O + ITP(3-) -> proton + Diphosphate(3-) + IMP  (cytosol)
   Genes: 100768122

154. 3',5'-cyclic-nucleotide phosphodiesterase,Golgi, EC 3.1.4.17
   H2O + 3',5'-cyclic AMP(1-) -> proton + AMP(2-)  (Golgi apparatus)
   Genes: 100751551

155. 3',5'-cyclic-nucleotide phosphodiesterase, Golgi, EC 3.1.4.17
   H2O + 3',5'-cyclic GMP(1-) -> proton + GMP(3-)  (Golgi apparatus)
   Genes: 100751551

156. 3',5'-cyclic-nucleotide phosphodiesterase, Nucleus, EC 3.1.4.17
   3',5'-cyclic GMP(1-) + H2O -> proton + GMP(3-)  (nucleus)
   Genes: 100765436

157. Nucleoside triphosphate pyrophosphorylase (gtp), EC 3.6.1.19
   H2O + GTP -> proton + Diphosphate(3-) + GMP(3-)  (cytosol)
   Genes: 100768122

158. nucleoside-triphosphatase (CTP, extracellular), EC 3.6.1.5
   H2O + CTP <-> proton + hydrogenphosphate + CDP  (extracellular space)
   Genes: 100755122 or 100762593 or 100772668

159. CDP diphosphohydrolase, EC 3.6.1.5
   H2O + CDP <-> proton + hydrogenphosphate + CMP  (extracellular space)
   Genes: 100755122 or 100762593 or 100772668

160. Nucleoside triphosphate pyrophosphorylase (utp), EC 3.6.1.19
   H2O + UTP -> proton + Diphosphate(3-) + UMP(2-)  (extracellular space)

161. Nucleoside triphosphate pyrophosphorylase (dgtp), EC 3.6.1.19
   H2O + dGTP <-> proton + dGMP + Diphosphate(3-)  (extracellular space)
   Genes: 100768122

162. nucleoside-triphosphatase (ITP), EC 3.6.1.5
   H2O + ITP(3-) -> proton + hydrogenphosphate + IDP(3-)  (cytosol)
   Genes: 100755122 or 100762593 or 100772668

163. dihydrothymin dehydrogenase (NAD), EC 1.3.1.1
   proton + NADH(2-) + Thymine -> NAD(1-) + 5,6-dihydrothymine  (mitochondrion)

164. nucleoside-triphosphatase (dTTP), EC 3.6.1.39
   H2O + dTTP <-> proton + hydrogenphosphate + dTDP  (extracellular space)

165. nucleoside-triphosphatase (dTDP), EC 3.6.1.5
   H2O + dTDP <-> proton + hydrogenphosphate + dTMP  (extracellular space)

166. sulfate adenylyltransferase, nuclear, EC 2.7.1.25
   ATP(4-) + proton + sulfate -> 5'-adenylyl sulfate(2-) + Diphosphate(3-)  (nucleus)
   Genes: (100762413) or (100764888)

167. adenylyl-sulfate kinase, nuclear, EC 2.7.1.25
   ATP(4-) + 5'-adenylyl sulfate(2-) -> proton + ADP(3-) + 3'-Phosphoadenosine 5'-phosphosulfate; (2R,3S,4R,5R)-5-(6-amino-9H-purin-9-yl)-4-hydroxy-2-({[(sulfonatooxy)phosphinato]oxy}methyl)oxolan-3-yl phosphate  (nucleus)
   Genes: (100762413) or (100764888)

168. thioredoxin reductase (NADPH), EC 1.8.1.9
   proton + NADPH(-4) + Oxidized thioredoxin -> NADP(-3) + Reduced thioredoxin  (mitochondrion)
   Genes: 100770343

169. xanthine oxidase, EC 1.17.3.2
   O2 + H2O + hypoxanthine -> Hydrogen peroxide + Xanthine  (peroxisome)
   Genes: 100766626

170. xanthine dehydrogenase, peroxisomal, EC 1.17.1.4
   NAD(1-) + H2O + Xanthine -> proton + NADH(2-) + Urate  (peroxisome)
   Genes: 100766626

171. Urate oxidase, EC 1.7.3.3
   O2 + H2O + Urate -> Hydrogen peroxide + 5-Hydroxyisourate  (peroxisome)
   Genes: 100768251

172. xanthine oxidase,peroxisomal, EC 1.17.3.2
   O2 + H2O + Xanthine -> Hydrogen peroxide + Urate  (peroxisome)
   Genes: 100766626

173. glucose-1-phosphate thymidylyltransferase, EC 2.7.7.24
   proton + D-Glucose 1-phosphate + dTTP -> Diphosphate(3-) + DTDPglucose  (cytosol)

174. dTDPglucose 4,6-dehydratase, EC 4.2.1.46
   DTDPglucose -> H2O + DTDP-4-dehydro-6-deoxy-D-glucose  (cytosol)
   Genes: 100767620

175. dTDP-4-dehydrorhamnose 3,5-epimerase, EC 5.1.3.13
   DTDP-4-dehydro-6-deoxy-D-glucose -> DTDP-4-dehydro-6-deoxy-L-mannose  (cytosol)

176. adenosine kinase, mitochondrial, EC 2.7.1.20
   ATP(4-) + adenosine -> proton + ADP(3-) + AMP(2-)  (mitochondrion)

177. Adenosine 5-monophosphate phosphohydrolase (mitochondrial), EC 3.1.3.5
   H2O + AMP(2-) -> hydrogenphosphate + adenosine  (mitochondrion)

Genes: 100756404, 100757346, 100756254, 100764561, 100773811, 100770498, 103158658, 100768998, 100765958, 100768368, 100756132, 100751372, 100767272, 103162985, 100736551, 100765665, 100762413, 100764888, 100774910, 100757901, 100758386, 100769146, 100772668, 100771642, 100751454, 100762593, 100765414, 100774047, 100762944, 100754972, 100689250, 100754740, 100760992, 100759906, 100769832, 100766785, 100751299, 100751791, 100769222, 100752636, 100768978, 100755382, 100763274, 100765169, 100689285, 100758277, 100761578, 100768122, 100689446, 100770439, 100750501, 100752423, 100754759, 100755503, 100757969, 100772356, 100774587, 100769238, 100768699, 100772822, 100752832, 100760443, 100769768, 100771073, 100767250, 100771637, 100755252, 100768928, 100773030, 100757075, 100765193, 100767091, 100759374, 100755966, 100772070, 100763065, 100762187, 100689193, 100750420, 100751551, 100753277, 100754362, 100755939, 100756511, 100759696, 100759944, 100760222, 100762910, 100770327, 100774584, 100774886, 100774969, 100775064, 100755315, 100765436, 100766007, 100762641, 100752813, 100764811, 100762580, 100764720, 100757729, 100752663, 100755122, 100766626, 100763963, 100761591, 100768429, 100752542, 100757152, 100754276, 100771594, 100770105, 100770343, 100768251, 100764380, 100756461, 100767620